AGORA2 Escherichia coli 55989: Propanoate metabolism
Organism: Escherichia coli 55989
16 reactions and 29 genes.

reaction | equation | compartment | EC | gene rule | PMID
2HBO: 2-Hydroxybutyrate:NAD+ Oxidoreductase | 2-Hydroxybutyrate + NAD+ <-> 2-Oxobutanoate + H+ + NADH | cytosol | 1.1.1.27 | EC55989_RS20795 | -
OBTFL: 2-Oxobutanoate formate lyase | 2-Oxobutanoate + CoA -> Formate + Propanoyl-CoA | cytosol | 2.3.1.54 | (EC55989_RS04500 or EC55989_RS18100 or EC55989_RS22645) or EC55989_RS18100 | -
MCITS: 2-Methylcitrate Synthase | H2O + Oxaloacetate + Propanoyl-CoA -> 2-methylcitrate(3-) + CoA + H+ | cytosol | 2.3.3.5 | (WP_001285908.1 or EC55989_RS01745) or EC55989_RS22980 | -
MCITD: 2-methylcitrate dehydratase | 2-methylcitrate(3-) -> (Z)-but-2-ene-1,2,3-tricarboxylate + H2O | cytosol | 4.2.1.79 | EC55989_RS01750 or WP_001275861.1 | -
MICITD: 2-methylisocitrate dehydratase | (Z)-but-2-ene-1,2,3-tricarboxylate + H2O -> (2S,3R)-3-hydroxybutane-1,2,3-tricarboxylate | cytosol | 4.2.1.99 | - | -
MCITL2: methylisocitrate lyase | (2S,3R)-3-hydroxybutane-1,2,3-tricarboxylate <-> Pyruvate + Succinate | cytosol | 4.1.3.30 | EC55989_RS01740 or WP_000052202.1 | -
MALCOAPYRCT: Malonyl CoA pyruvate carboxytransferase | Malonyl-CoA + Pyruvate <-> Acetyl-CoA + Oxaloacetate | cytosol | - | WP_000013042.1 or EC55989_RS24525 | -
PYRCT: S 2 Methyl 3 oxopropanoyl CoA pyruvate carboxyltransferase | (S)-methylmalonyl-CoA(5-) + Pyruvate <-> Oxaloacetate + Propanoyl-CoA | cytosol | - | WP_000013042.1 or EC55989_RS24525 | -
PPCOACAT: Propanoyl-CoA:acetyl-CoA C-acyltransferase | choloyl-CoA(4-) + Propanoyl-CoA <-> 3alpha,7alpha,12alpha-trihydroxy-24-oxo-5beta-cholestan-26-oyl-CoA(4-) + CoA | cytosol | - | WP_001386606.1 or EC55989_RS01795 | -
PTA2: Phosphate acetyltransferase | phosphate + Propanoyl-CoA -> CoA + Propanoyl phosphate | cytosol | 2.3.1.8 | EC55989_RS13085 or WP_000086722.1 | -
PPAKr: Propionate kinase | ADP + Propanoyl phosphate <-> ATP + Propionate | cytosol | 2.7.2.1 | (EC55989_RS18105 or WP_000095707.1 or EC55989_RS13080) or EC55989_RS18105 or EC55989_RS18105 | -
ACCOAL: Acetate Coenzyme A Ligase (ADP-Forming) | ATP + CoA + Propionate -> ADP + phosphate + Propanoyl-CoA | cytosol | 6.2.1.13 | (EC55989_RS23295 or WP_000078239.1) and EC55989_RS01755 | -
ACS2: Acetyl Coenzyme A Synthase (Propionate) | ATP + CoA + Propionate -> AMP + Propanoyl-CoA + Diphosphate | cytosol | 6.2.1.17 | EC55989_RS01755 | -
3HPPD: 3-Hydroxypropionate Dehydrogenase | 3-hydroxypropionate + NAD+ <-> H+ + 3-oxopropanoate + NADH | cytosol | 1.1.1.59 | EC55989_RS08670 | -
MMSAD5: 3-Oxopropanoate:NADP+ oxidoreductase (decarboxylating, CoA-acetylating) | CoA + 3-oxopropanoate + NADP+ <-> H+ + Malonyl-CoA + NADPH | cytosol | - | WP_000799956.1 or EC55989_RS19665 or WP_001289162.1 | -
AACOAT: Acetoacetyl Coenzyme A:Acetate Coa-Transferase | Acetoacetate + ATP + CoA -> Acetoacetyl-CoA + AMP + Diphosphate | cytosol | 6.2.1.16 | (WP_001295492.1 or EC55989_RS10200) and unknown gene | -

Genes: EC55989_RS20795, EC55989_RS08670, WP_001295492.1, EC55989_RS10200, EC55989_RS23295, WP_000078239.1, EC55989_RS01755, WP_000013042.1, EC55989_RS24525, EC55989_RS01750, WP_001275861.1, EC55989_RS01740, WP_000052202.1, WP_001285908.1, EC55989_RS01745, EC55989_RS22980, WP_000799956.1, EC55989_RS19665, WP_001289162.1, EC55989_RS04500, EC55989_RS18100, EC55989_RS22645, EC55989_RS18105, WP_000095707.1, EC55989_RS13080, WP_001386606.1, EC55989_RS01795, EC55989_RS13085, WP_000086722.1